SRR9220259.asm1 (Gibbons-Lab/2021_microbiome_course_data): Inorganic Ion Transport and Metabolism
Organism: an organism or community that the file does not name
105 reactions and 114 genes.
The model file names no subsystems; reactions are grouped by the subsystem or pathway that their identifiers have in BiGG, VMH, KEGG or MetaCyc, so a group may be only a fragment of its pathway.

1. Arsenate reductase (ASR), EC 1.20.4.1
   Arsenate + 2 Reduced glutathione + 2 H+ → Arsenite + Oxidized glutathione + H2O  (cytosol)
   Genes: k141_99_38 or (k141_124_179 and k141_195_81)

2. Calcium (Ca+2) transport out via proton antiport (periplasm) (CA2t3pp)
   Calcium [cytosol] + H+ [periplasm] → Calcium [periplasm] + H+ [cytosol]
   Genes: k141_56_20

3. Calcium / sodium antiporter (1:1) (CAt6pp)
   Calcium [cytosol] + Sodium [periplasm] ⇌ Calcium [periplasm] + Sodium [cytosol]
   Genes: k141_69_27

4. Coprogen(Fe(III)) reductase (CPGNR2)
   2 Coprogen + Reduced FMN → 2 Coprogen unloaded (no Fe(III)) + 2 Fe2+ + FMN C17H19N4O9P + 2 H+  (cytosol)

5. Coprogen unloaded secretion (CPGNUtpp)
   Coprogen unloaded (no Fe(III)) [cytosol] + H+ [periplasm] → Coprogen unloaded (no Fe(III)) [periplasm] + H+ [cytosol]

6. Coprogen unloaded secretion (extracellular) (CPGNUtex)
   Coprogen unloaded (no Fe(III)) [periplasm] + H+ [periplasm] → Coprogen unloaded (no Fe(III)) [extracellular space] + H+ [cytosol]

7. Iron (Fe+2) transport out via proton antiport (periplasm) (FE2t3pp)
   Fe2+ [cytosol] + H+ [periplasm] → Fe2+ [periplasm] + H+ [cytosol]
   Genes: k141_7_16

8. Iron (II) transport via ABC system (periplasm) (FE2abcpp)
   ATP [cytosol] + Fe2+ [periplasm] + H2O [cytosol] → ADP [cytosol] + Fe2+ [cytosol] + H+ [cytosol] + Phosphate [cytosol]
   Genes: k141_124_68 or (k141_212_3 and k141_212_4 and k141_212_5 and k141_212_6)

9. Iron (II) transport in via proton symport (periplasm) (FE2t2pp)
   Fe2+ [periplasm] + H+ [periplasm] → Fe2+ [cytosol] + H+ [cytosol]
   Genes: k141_241_16

10. Iron (+2) transport in via permease (no H+) (FE2tpp)
   Fe2+ [periplasm] → Fe2+ [cytosol]
   Genes: k141_52_34

11. Ferroxidase (FEROpp), EC 1.16.3.1
   4 Fe2+ + 4 H+ + O2 → 4 Iron (Fe3+) + 2 H2O  (periplasm)
   Genes: k141_120_3 or k141_203_14

12. Iron (III) transport via ABC system (periplasm to cytoplasm) (FE3abcpp), EC 3.6.3.30
   ATP [cytosol] + Iron (Fe3+) [periplasm] + H2O [cytosol] → ADP [cytosol] + Iron (Fe3+) [cytosol] + H+ [cytosol] + Phosphate [cytosol]
   Genes: k141_41_65 or (k141_113_20 and k141_254_19) or (k141_254_19 and k141_255_43) or (k141_3_31 and k141_41_65)

13. Cuprous Oxidase (Cu+1) (CU1Opp), EC 1.16.3
   4 Cu+ + 4 H+ + O2 → 4 Copper + 2 H2O  (periplasm)
   Genes: k141_203_14

14. Copper transport in via permease (no H+) (CU2tpp)
   Copper [periplasm] → Copper [cytosol]
   Genes: k141_52_34

15. Copper (Cu+2) ABC transporter (periplasm) (CU2abcpp), EC 3.6.3.4
   ATP [cytosol] + Copper [cytosol] + H2O [cytosol] → ADP [cytosol] + Copper [periplasm] + H+ [cytosol] + Phosphate [cytosol]
   Genes: k141_124_128 or k141_200_33

16. Cyanide sulfurtransferase (periplasmic) (CYANSTpp), EC 2.8.1.1
   Hydrogen cyanide + Thiosulfate → H+ + Sulfite + Thiocyanate  (periplasm)
   Genes: k141_216_59 or k141_41_66

17. 23dhbsz3  Fe III import (DHBSZ3FEtonex)
   2-3-dihydroxybenzoylserine trimer-Fe-III [extracellular space] + H+ [periplasm] → 2-3-dihydroxybenzoylserine trimer-Fe-III [periplasm] + H+ [cytosol]
   Genes: (k141_121_8 and k141_174_45 and k141_91_18 and k141_91_19) or (k141_121_8 and k141_182_22 and k141_91_18 and k141_91_19)

18. 23dhbsz3 Fe III transport via ABC system periplasm (DHBSZ3FEabcpp)
   ATP [cytosol] + 2-3-dihydroxybenzoylserine trimer-Fe-III [periplasm] + H2O [cytosol] → ADP [cytosol] + 2-3-dihydroxybenzoylserine trimer-Fe-III [cytosol] + H+ [cytosol] + Phosphate [cytosol]
   Genes: k141_174_36 and k141_174_38 and k141_174_39 and k141_174_40

19. Fe(III)-(2,3-dihydroxybenzoylserine)3 reductase via NADPH (FE3DHBZS3R)
   2 2-3-dihydroxybenzoylserine trimer-Fe-III + NADPH → 2 2-3-dihydroxybenzoylserine trimer + 2 Fe2+ + 3 H+ + NADP+  (cytosol)
   Genes: k141_52_9

20. 23DHBS polymer hydrolase (DHBZS3H)
   2-3-dihydroxybenzoylserine trimer + H2O → 2-3-dihydroxybenzoylserine dimer + 2,3-dihydroxybenzoylserine + H+  (cytosol)
   Genes: k141_174_44

21. 23DHBS polymer hydrolase (DHBZS2H)
   2-3-dihydroxybenzoylserine dimer + H2O → 2 2,3-dihydroxybenzoylserine + H+  (cytosol)
   Genes: k141_174_44

22. Fe3dhbzs3 Fe III reduction and offloading (FEDHBZS3R1)
   FADH2 + 2 2-3-dihydroxybenzoylserine trimer-Fe-III → 2 2-3-dihydroxybenzoylserine trimer + FAD + 2 Fe2+ + 4 H+  (cytosol)
   Genes: k141_174_44

23. Fe3dhbzs3 Fe III reduction and offloading (FEDHBZS3R2)
   2 2-3-dihydroxybenzoylserine trimer-Fe-III + Reduced FMN → 2 2-3-dihydroxybenzoylserine trimer + 2 Fe2+ + FMN C17H19N4O9P + 4 H+  (cytosol)
   Genes: k141_174_44

24. Fe3dhbzs3 Fe III reduction and offloading (FEDHBZS3R3)
   2 2-3-dihydroxybenzoylserine trimer-Fe-III + Reduced riboflavin → 2 2-3-dihydroxybenzoylserine trimer + 2 Fe2+ + 4 H+ + Riboflavin C17H20N4O6  (cytosol)
   Genes: k141_174_44

25. FMNH2-dependent monooxygenase (FDMO), EC 1.14.14.5
   Reduced FMN + Isethionic acid + O2 → FMN C17H19N4O9P + Glycolaldehyde + H2O + H+ + Sulfite  (cytosol)
   Genes: k141_16_27

26. FMNH2-dependent monooxygenase (methanesulfonate) (FDMO2), EC 1.14.14.34, 1.14.14.5
   Reduced FMN + Methanesulfonate + O2 → Formaldehyde + FMN C17H19N4O9P + H2O + H+ + Sulfite  (cytosol)
   Genes: k141_16_27

27. FMNH2-dependent monooxygenase (ethanesulfonate) (FDMO3)
   Ethanesulfonate + Reduced FMN + O2 → Acetaldehyde + FMN C17H19N4O9P + H2O + H+ + Sulfite  (cytosol)
   Genes: k141_16_27

28. FMNH2-dependent monooxygenase (butanesulfonate) (FDMO4), EC 1.14.14.5
   Butanesulfonate + Reduced FMN + O2 → Butanal + FMN C17H19N4O9P + H2O + H+ + Sulfite  (cytosol)
   Genes: k141_16_27

29. FMNH2-dependent monooxygenase (sulfoacetate) (FDMO6)
   Reduced FMN + O2 + Sulfoacetate → FMN C17H19N4O9P + Glyoxylate + H2O + H+ + Sulfite  (cytosol)
   Genes: k141_16_27

30. Ferric-dicitrate reductase via nadph (FE3DCITR5)
   2 Fe(III)dicitrate + NADPH → 4 Citrate + 2 Fe2+ + H+ + NADP+  (cytosol)
   Genes: k141_52_9

31. Iron transport from ferric-dicitrate via ABC system (periplasm) (FE3DCITabcpp)
   ATP [cytosol] + Fe(III)dicitrate [periplasm] + H2O [cytosol] → ADP [cytosol] + 2 Citrate [cytosol] + Iron (Fe3+) [cytosol] + H+ [cytosol] + Phosphate [cytosol]
   Genes: k141_28_18 or (k141_104_10 and k141_174_40) or (k141_21_33 and k141_21_34) or (k141_28_18 and k141_28_19 and k141_28_20)

32. Ferric 2,3-dihydroxybenzoylserine transport via ABC system (periplasm) (FE3DHBZSabcpp)
   ATP [cytosol] + Ferric 2,3-dihydroxybenzoylserine [periplasm] + H2O [cytosol] → ADP [cytosol] + Ferric 2,3-dihydroxybenzoylserine [cytosol] + H+ [cytosol] + Phosphate [cytosol]
   Genes: k141_174_36 and k141_174_38 and k141_174_39 and k141_174_40

33. Release of Fe(III) from ferric 2,3-dihydroxybenzoylserine (FE3DHBZR)
   Ferric 2,3-dihydroxybenzoylserine → 2,3-dihydroxybenzoylserine + Iron (Fe3+)  (cytosol)

34. Ferric-dicitrate transport via ABC system (periplasm) (FE3HOXabcpp)
   ATP [cytosol] + Fe(III)hydroxamate [periplasm] + H2O [cytosol] → ADP [cytosol] + Fe(III)hydroxamate [cytosol] + H+ [cytosol] + Phosphate [cytosol]
   Genes: k141_28_18 and k141_28_19 and k141_28_20

35. Fe(III)hydroxamate reductase (FE3HOXR2)
   2 Fe(III)hydroxamate + Reduced FMN → 2 Fe2+ + 2 Fe(III)hydoxamate, unloaded + FMN C17H19N4O9P + 2 H+  (cytosol)

36. Fe(III)hydroxamate unloaded secretion (FE3HOXUtex)
   Fe(III)hydoxamate, unloaded [cytosol] + H+ [periplasm] → Fe(III)hydoxamate, unloaded [periplasm] + H+ [cytosol]

37. Fe(III)hydroxamate unloaded secretion (extracellular) (FE3HOXUtpp)
   Fe(III)hydoxamate, unloaded [periplasm] + H+ [periplasm] → Fe(III)hydoxamate, unloaded [extracellular space] + H+ [cytosol]

38. Fe-enterobactin transport via ABC system (periplasm) (FEENTERabcpp), EC 3.6.3.34
   ATP [cytosol] + Fe-enterobactin [periplasm] + H2O [cytosol] → ADP [cytosol] + Fe-enterobactin [cytosol] + H+ [cytosol] + Phosphate [cytosol]
   Genes: k141_174_36 and k141_174_38 and k141_174_39 and k141_174_40

39. Enterochelin Esterase (Fe containing) (ENTERES2)
   Fe-enterobactin + 3 H2O → 3 2,3-dihydroxybenzoylserine + Iron (Fe3+) + 2 H+  (cytosol)
   Genes: k141_174_44

40. Enterochelin Esterase (Fe containing) (FEENTERES)
   Fe-enterobactin + H2O + H+ → 2-3-dihydroxybenzoylserine trimer-Fe-III  (cytosol)
   Genes: k141_174_44

41. Fe-enterobactin reduction (Fe(III)-unloading) (FEENTERR1)
   FADH2 + 2 Fe-enterobactin → 2 Enterochelin + FAD + 2 Fe2+ + 2 H+  (cytosol)
   Genes: k141_174_44

42. Enterochelin Esterase (ENTERES), EC 3.1.1
   Enterochelin + 3 H2O → 3 2,3-dihydroxybenzoylserine + 2 H+  (cytosol)
   Genes: k141_174_44

43. Enterobactin hydrolase (ENTERH)
   Enterochelin + H2O → 2-3-dihydroxybenzoylserine trimer  (cytosol)
   Genes: k141_174_44

44. Fe-enterobactin reduction (Fe(III)-unloading) (FEENTERR2)
   2 Fe-enterobactin + Reduced FMN → 2 Enterochelin + 2 Fe2+ + FMN C17H19N4O9P + 2 H+  (cytosol)
   Genes: k141_174_44

45. Fe-enterobactin reduction (Fe(III)-unloading) (FEENTERR3)
   2 Fe-enterobactin + Reduced riboflavin → 2 Enterochelin + 2 Fe2+ + 2 H+ + Riboflavin C17H20N4O6  (cytosol)
   Genes: k141_174_44

46. Fe-enterobactin reduction via nadph (FEENTERR4)
   2 Fe-enterobactin + NADPH → 2 Enterochelin + 2 Fe2+ + H+ + NADP+  (cytosol)
   Genes: k141_52_9

47. Enterochelin transport (secretion periplasm) (FEENTERtex)
   Enterochelin [periplasm] + H+ [periplasm] → Enterochelin [extracellular space] + H+ [cytosol]
   Genes: k141_52_41

48. Ferroxamine transport via ABC system (periplasm) (FEOXAMabcpp)
   ATP [cytosol] + Generic ferrioxamine-Fe-III [periplasm] + H2O [cytosol] → ADP [cytosol] + Generic ferrioxamine-Fe-III [cytosol] + H+ [cytosol] + Phosphate [cytosol]
   Genes: k141_28_18 or (k141_21_33 and k141_21_34) or (k141_28_18 and k141_28_19 and k141_28_20)

49. Ferroxamine reductase (FEOXAMR1)
   FADH2 + 2 Generic ferrioxamine-Fe-III → FAD + 2 Fe2+ + 2 Ferroxamine minus Fe(3) + 2 H+  (cytosol)
   Genes: k141_113_45 or k141_78_89

50. Ferroxamine (minus Fe3) secretion (to periplasm) (FEOXAMUtpp)
   Ferroxamine minus Fe(3) [cytosol] + H+ [periplasm] → Ferroxamine minus Fe(3) [periplasm] + H+ [cytosol]

51. Ferroxamine (minus Fe3) secretion (to extracellular) (FEOXAMUtex)
   Ferroxamine minus Fe(3) [periplasm] + H+ [periplasm] → Ferroxamine minus Fe(3) [extracellular space] + H+ [cytosol]

52. Ferroxamine reductase (FEOXAMR2)
   2 Generic ferrioxamine-Fe-III + Reduced FMN → 2 Fe2+ + 2 Ferroxamine minus Fe(3) + FMN C17H19N4O9P + 2 H+  (cytosol)
   Genes: k141_113_45 or k141_78_89

53. Ferroxamine reductase (FEOXAMR3)
   2 Generic ferrioxamine-Fe-III + Reduced riboflavin → 2 Fe2+ + 2 Ferroxamine minus Fe(3) + 2 H+ + Riboflavin C17H20N4O6  (cytosol)
   Genes: k141_113_45 or k141_78_89

54. Mercury (Hg+2) ABC transporter (periplasm) (HG2abcpp)
   ATP [cytosol] + H2O [cytosol] + Mercury charged 2 [cytosol] → ADP [cytosol] + H+ [cytosol] + Mercury charged 2 [periplasm] + Phosphate [cytosol]
   Genes: k141_124_128

55. Mercury (Hg+2) transport out via proton antiport (periplasm) (HG2t3pp)
   H+ [periplasm] + Mercury charged 2 [cytosol] → H+ [cytosol] + Mercury charged 2 [periplasm]
   Genes: k141_7_16

56. Magnesium (+2) transport in via diffusion (MG2tpp)
   Magnesium [periplasm] → Magnesium [cytosol]
   Genes: k141_216_85 or k141_78_50

57. Magnesium (Mg+2) ABC transporter (ubtake, periplasm) (MG2uabcpp), EC 3.6.3.2
   ATP [cytosol] + H2O [cytosol] + Magnesium [periplasm] → ADP [cytosol] + H+ [cytosol] + Magnesium [cytosol] + Phosphate [cytosol]
   Genes: k141_104_12 or k141_186_9

58. Molybdate transport via ABC system (periplasm) (MOBDabcpp), EC 3.6.3.29
   ATP [cytosol] + H2O [cytosol] + Molybdate [periplasm] → ADP [cytosol] + H+ [cytosol] + Molybdate [cytosol] + Phosphate [cytosol]
   Genes: k141_190_118 or (k141_190_117 and k141_190_118) or (k141_190_117 and k141_190_118 and k141_190_119) or (k141_254_19 and k141_254_20 and k141_254_21) or (k141_254_19 and k141_254_20 and k141_254_21 and k141_254_22) or (k141_254_19 and k141_254_20 and k141_254_21 and k141_7_19)

59. Nitrious oxide transport (diffusion) (N2Otpp)
   Nitrous oxide [periplasm] ⇌ Nitrous oxide [cytosol]
   Genes: none (spontaneous)

60. Sodium proton antiporter (H:NA is 1.5) (periplasm) (NAt3_1p5pp)
   3 H+ [periplasm] + 2 Sodium [cytosol] → 3 H+ [cytosol] + 2 Sodium [periplasm]
   Genes: k141_21_18

61. Sodium proton antiporter (H:NA is 2) (periplasm) (NAt3_2pp)
   2 H+ [periplasm] + Sodium [cytosol] → 2 H+ [cytosol] + Sodium [periplasm]
   Genes: k141_255_95

62. Sodium transport out via proton antiport (cytoplasm to periplasm) (NAt3pp)
   H+ [periplasm] + Sodium [cytosol] → H+ [cytosol] + Sodium [periplasm]
   Genes: k141_124_13 or k141_190_35 or k141_205_2 or k141_21_25 or k141_56_20 or k141_96_118

63. Ammonia reversible transport (periplasm) (NH4tpp)
   Ammonium [periplasm] ⇌ Ammonium [cytosol]
   Genes: k141_210_10 (can also be spontaneous)

64. NO transport (diffusion) (NOtpp)
   Nitric oxide [periplasm] ⇌ Nitric oxide [cytosol]
   Genes: none (spontaneous)

65. O2 transport via diffusion (periplasm) (O2tpp)
   O2 [periplasm] ⇌ O2 [cytosol]
   Genes: none (spontaneous)

66. Phosphate reversible transport via symport (periplasm) (PIt2rpp)
   H+ [periplasm] + Phosphate [periplasm] → H+ [cytosol] + Phosphate [cytosol]
   Genes: k141_124_158 or k141_91_2

67. Phosphate export via facillated diffusion (periplasm) (PItpp)
   Phosphate [cytosol] → Phosphate [periplasm]
   Genes: k141_77_9

68. Phosphate transport via ABC system (uptake, periplasm) (PIuabcpp), EC 3.6.3.27
   ATP [cytosol] + H2O [cytosol] + Phosphate [periplasm] → ADP [cytosol] + H+ [cytosol] + 2 Phosphate [cytosol]
   Genes: (k141_213_24 and k141_213_25 and k141_213_26) or (k141_213_23 and k141_213_24 and k141_213_25 and k141_213_26) or (k141_124_86 and k141_213_23 and k141_213_24 and k141_213_25 and k141_213_26)

69. Salmochelin S4 Fe III transport via ABC system periplasm (SALCHS4FEabcpp)
   ATP [cytosol] + H2O [cytosol] + Salmochelin-S4-Fe-III [periplasm] → ADP [cytosol] + H+ [cytosol] + Phosphate [cytosol] + Salmochelin-S4-Fe-III [cytosol]
   Genes: k141_174_36 and k141_174_38 and k141_174_39 and k141_174_40

70. Salmochelin S4 Fe III reduction Fe III unloading (SALCHS4FER2)
   Reduced FMN + 2 Salmochelin-S4-Fe-III → 2 Fe2+ + FMN C17H19N4O9P + 4 H+ + 2 Salmochelin-S4  (cytosol)

71. Salmochelin S4 transport secretion periplasm (SALCHS4tex)
   H+ [periplasm] + Salmochelin-S4 [periplasm] → H+ [cytosol] + Salmochelin-S4 [extracellular space]

72. Selenite transport via diffusion, cytosol (SELTt)
   Selenite [extracellular space] ⇌ Selenite [cytosol]

73. Selenatenate transport via ABC system (periplasm) (SELabcpp)
   ATP [cytosol] + H2O [cytosol] + Selenate [periplasm] → ADP [cytosol] + H+ [cytosol] + Phosphate [cytosol] + Selenate [cytosol]
   Genes: (k141_16_25 and k141_16_26 and k141_16_28) or (k141_197_20 and k141_197_21 and k141_197_22) or (k141_254_19 and k141_254_21 and k141_7_19) or (k141_254_19 and k141_254_20 and k141_254_21 and k141_254_22) or (k141_254_19 and k141_254_20 and k141_254_21 and k141_7_19)

74. Selenate reductase (SELR)
   Menaquinol 8 + Selenate → H2O + Menaquinone 8 + Selenite  (cytosol)
   Genes: k141_211_5 or (k141_106_22 and k141_106_23) or (k141_106_22 and k141_106_23 and k141_106_24 and k141_106_25)

75. Selenate transport via proton symport (periplasm) (SELtpp)
   2 H+ [periplasm] + Selenate [periplasm] → 2 H+ [cytosol] + Selenate [cytosol]
   Genes: k141_254_19 and k141_254_20 and k141_254_21 and k141_254_22

76. Selenite ABC transporter (periplasm) (SLNTabcpp)
   ATP [cytosol] + H2O [cytosol] + Selenite [periplasm] → ADP [cytosol] + H+ [cytosol] + Phosphate [cytosol] + Selenite [cytosol]
   Genes: (k141_254_19 and k141_254_20 and k141_254_21 and k141_254_22) or (k141_254_19 and k141_254_20 and k141_254_21 and k141_7_19)

77. Selenite transport via proton symport (periplasm) (SLNTtpp)
   H+ [periplasm] + Selenite [periplasm] → H+ [cytosol] + Selenite [cytosol]
   Genes: k141_254_19 and k141_254_20 and k141_254_21 and k141_254_22

78. Sulfate transport in via proton symport (periplasm to cytoplasm) (SO4t2pp)
   H+ [periplasm] + Sulfate [periplasm] → H+ [cytosol] + Sulfate [cytosol]
   Genes: k141_254_11 or k141_65_11

79. Sulfate transport via ABC system (periplasm) (SULabcpp), EC 3.6.3.25
   ATP [cytosol] + H2O [cytosol] + Sulfate [periplasm] → ADP [cytosol] + H+ [cytosol] + Phosphate [cytosol] + Sulfate [cytosol]
   Genes: (k141_190_117 and k141_190_118 and k141_190_119) or (k141_254_19 and k141_254_20 and k141_254_21) or (k141_254_19 and k141_254_20 and k141_254_21 and k141_254_22) or (k141_254_19 and k141_254_20 and k141_254_21 and k141_7_19)

80. Thiosulfate transport via ABC system (periplasm) (TSULabcpp), EC 3.6.3.25
   ATP [cytosol] + H2O [cytosol] + Thiosulfate [periplasm] → ADP [cytosol] + H+ [cytosol] + Phosphate [cytosol] + Thiosulfate [cytosol]
   Genes: (k141_254_19 and k141_254_20 and k141_254_21) or (k141_254_19 and k141_254_20 and k141_254_21 and k141_254_22) or (k141_254_19 and k141_254_20 and k141_254_21 and k141_7_19)

81. Cadmium (Cd+2) ABC transporter (periplasm) (CD2abcpp), EC 3.6.3.3, 3.6.3.46
   ATP [cytosol] + Cadmium [cytosol] + H2O [cytosol] → ADP [cytosol] + Cadmium [periplasm] + H+ [cytosol] + Phosphate [cytosol]
   Genes: k141_124_128

82. Cadmium (+2) transport in via permease (no H+) (CD2tpp)
   Cadmium [periplasm] → Cadmium [cytosol]
   Genes: k141_52_34

83. Cadmium (Cd+2) transport out via proton antiport (periplasm) (CD2t3pp)
   Cadmium [cytosol] + H+ [periplasm] → Cadmium [periplasm] + H+ [cytosol]
   Genes: k141_190_130 or k141_7_16

84. Chloride transport out via proton antiport (2:1) (periplasm) (CLt3_2pp)
   2 Chloride [cytosol] + H+ [periplasm] → 2 Chloride [periplasm] + H+ [cytosol]
   Genes: k141_106_20 or k141_28_22

85. Chloride ion transport in via diffusion (periplasm) (CLtipp)
   Chloride [periplasm] → Chloride [cytosol]
   Genes: k141_106_20

86. Cobalt (Co+2) ABC transporter (periplasm) (COBALT2abcpp)
   ATP [cytosol] + Co2+ [cytosol] + H2O [cytosol] → ADP [cytosol] + Co2+ [periplasm] + H+ [cytosol] + Phosphate [cytosol]
   Genes: k141_124_128 or (k141_204_14 and k141_218_10)

87. Cobalt transport in via permease (no H+) (COBALT2tpp)
   Co2+ [periplasm] → Co2+ [cytosol]
   Genes: k141_216_85 or k141_52_34 or k141_78_50

88. Cobalt (Co+2) transport out via proton antiport (periplasm) (COBALT2t3pp)
   Co2+ [cytosol] + H+ [periplasm] → Co2+ [periplasm] + H+ [cytosol]
   Genes: k141_190_130 or k141_7_16

89. Cobalt II transport via ABC system periplasm I (Cobalt2abcppI)
   ATP [cytosol] + Co2+ [periplasm] + H2O [cytosol] → ADP [cytosol] + Co2+ [cytosol] + H+ [cytosol] + Phosphate [cytosol]
   Genes: k141_218_10 or k141_96_10 or (k141_204_14 and k141_218_10)

90. Potassium ABC transporter (periplasm) (Kabcpp), EC 3.6.3.10, 3.6.3.12
   ATP [cytosol] + H2O [cytosol] + Potassium [periplasm] → ADP [cytosol] + H+ [cytosol] + Potassium [cytosol] + Phosphate [cytosol]
   Genes: (k141_219_48 and k141_219_49 and k141_219_50) or (k141_219_47 and k141_219_48 and k141_219_49 and k141_219_50)

91. Potassium transport out via proton antiport (periplasm) (Kt3pp)
   H+ [periplasm] + Potassium [cytosol] → H+ [cytosol] + Potassium [periplasm]
   Genes: k141_124_13 or k141_190_35 or k141_205_2 or k141_21_25 or k141_255_64 or k141_56_20 or k141_96_90

92. Potassium transport in via proton symport (periplasm) (Kt2pp)
   H+ [periplasm] + Potassium [periplasm] → H+ [cytosol] + Potassium [cytosol]
   Genes: k141_120_37 or k141_13_37 or k141_60_1 or (k141_120_37 and k141_216_42) or (k141_120_37 and k141_78_94) or (k141_120_37 and k141_216_42 and k141_78_94)

93. Manganese (Mn+2) transport out via proton antiport (periplasm) (MN2t3pp)
   H+ [periplasm] + Manganese [cytosol] → H+ [cytosol] + Manganese [periplasm]
   Genes: k141_190_130 or k141_7_16

94. Manganese transport in via permease (no H+) (MN2tpp)
   Manganese [periplasm] → Manganese [cytosol]
   Genes: k141_52_34

95. Manganese Mn2 transport via ABC system periplasm (MNabc_1), EC 3.6.3.35
   ATP [cytosol] + H2O [cytosol] + Manganese [periplasm] → ADP [cytosol] + H+ [cytosol] + Manganese [cytosol] + Phosphate [cytosol]
   Genes: k141_202_67 or (k141_202_66 and k141_202_67) or (k141_212_3 and k141_212_4 and k141_212_5) or (k141_212_3 and k141_212_4 and k141_212_5 and k141_212_6)

96. Nickle (Ni+2) ABC transporter (periplasm) (NI2abcpp), EC 3.6.3.24
   ATP [cytosol] + H2O [cytosol] + Nickel [cytosol] → ADP [cytosol] + H+ [cytosol] + Nickel [periplasm] + Phosphate [cytosol]
   Genes: k141_124_128 or k141_124_139 or k141_124_140

97. Nickel (+2) transport in via permease (no H+) (NI2tpp)
   Nickel [periplasm] → Nickel [cytosol]
   Genes: k141_216_85 or k141_78_50

98. Nickle (Ni+2) transport out via proton antiport (periplasm) (NI2t3pp)
   H+ [periplasm] + Nickel [cytosol] → H+ [cytosol] + Nickel [periplasm]
   Genes: k141_190_130 or k141_7_16

99. Nickel transport via ABC system (uptake, periplasm) (NI2uabcpp), EC 3.6.3.24
   ATP [cytosol] + H2O [cytosol] + Nickel [periplasm] → ADP [cytosol] + H+ [cytosol] + Nickel [cytosol] + Phosphate [cytosol]
   Genes: k141_124_136 or k141_186_9 or (k141_204_14 and k141_218_10) or (k141_124_136 and k141_124_137 and k141_124_138 and k141_124_139 and k141_124_140)

100. Nitrite transport in via proton symport, reversible (periplasm) (NO2t2rpp)
   H+ [periplasm] + Nitrite [periplasm] → H+ [cytosol] + Nitrite [cytosol]
   Genes: k141_114_13 or k141_124_30 or k141_56_12 or k141_86_5

101. Nitrate transport in via nitrite antiport (periplasm) (NO3t7pp)
   Nitrite [cytosol] + Nitrate [periplasm] → Nitrite [periplasm] + Nitrate [cytosol]
   Genes: k141_56_12 or k141_86_5

102. Zinc (Zn+2) ABC transporter, efflux (periplasm) (ZN2abcpp), EC 3.6.3.5
   ATP [cytosol] + H2O [cytosol] + Zinc [cytosol] → ADP [cytosol] + H+ [cytosol] + Phosphate [cytosol] + Zinc [periplasm]
   Genes: k141_124_128

103. Zinc transport in via permease (no H+) (ZN2tpp)
   Zinc [periplasm] → Zinc [cytosol]
   Genes: k141_52_34

104. Zinc (Zn+2) transport out via proton antiport (periplasm) (ZN2t3pp)
   H+ [periplasm] + Zinc [cytosol] → H+ [cytosol] + Zinc [periplasm]
   Genes: k141_190_130 or k141_7_16

105. Zinc (Zn+2) transport via ABC system (periplasm) (ZNabcpp), EC 3.6.3.5
   ATP [cytosol] + H2O [cytosol] + Zinc [periplasm] → ADP [cytosol] + H+ [cytosol] + Phosphate [cytosol] + Zinc [cytosol]
   Genes: k141_202_67 or (k141_202_66 and k141_202_67) or (k141_202_66 and k141_202_68) or (k141_202_66 and k141_202_67 and k141_202_68)

Genes: k141_99_38, k141_124_179, k141_195_81, k141_56_20, k141_69_27, k141_124_128, k141_190_130, k141_7_16, k141_52_34, k141_106_20, k141_28_22, k141_204_14, k141_218_10, k141_216_85, k141_78_50, k141_203_14, k141_200_33, k141_216_59, k141_41_66, k141_96_10, k141_174_36, k141_174_38, k141_174_39, k141_174_40, k141_121_8, k141_174_45, k141_91_18, k141_91_19, k141_182_22, k141_174_44, k141_16_27, k141_124_68, k141_212_3, k141_212_4, k141_212_5, k141_212_6, k141_241_16, k141_52_9, k141_28_18, k141_104_10, k141_21_33, k141_21_34, k141_28_19, k141_28_20, k141_41_65, k141_113_20, k141_254_19, k141_255_43, k141_3_31, k141_52_41, k141_113_45, k141_78_89, k141_120_3, k141_219_48, k141_219_49, k141_219_50, k141_219_47, k141_120_37, k141_13_37, k141_60_1, k141_216_42, k141_78_94, k141_124_13, k141_190_35, k141_205_2, k141_21_25, k141_255_64, k141_96_90, k141_104_12, k141_186_9, k141_202_67, k141_202_66, k141_190_118, k141_190_117, k141_190_119, k141_254_20, k141_254_21, k141_254_22, k141_7_19, k141_21_18, k141_255_95, k141_96_118, k141_210_10, k141_124_139, k141_124_140, k141_124_136, k141_124_137, k141_124_138, k141_114_13, k141_124_30, k141_56_12, k141_86_5, k141_124_158, k141_91_2, k141_77_9, k141_213_24, k141_213_25, k141_213_26, k141_213_23, k141_124_86, k141_211_5, k141_106_22, k141_106_23, k141_106_24, k141_106_25, k141_16_25, k141_16_26, k141_16_28, k141_197_20, k141_197_21, k141_197_22, k141_254_11, k141_65_11, k141_202_68